Glycine and Serine Metabolism in Saccharomyces cerevisiae S288C
Subsystem of Results_151006_Aerobic_0.25_iMM904_NADcorrected_1127_FTHFLm_Rintala_Aerobic (tlawrence3/Tasmanian-Devil), a genome-scale metabolic model of Saccharomyces cerevisiae S288C. It holds 8 reactions and 13 genes.
The model file names no subsystems; reactions are grouped by the subsystem or pathway that their identifiers have in BiGG, VMH, KEGG or MetaCyc, so a group may be only a fragment of its pathway.

1. Alanine glyoxylate aminotransferase  irreversible, EC 2.6.1.44
   L_Alanine + Glyoxylate → Glycine + Pyruvate  (cytosol)
   Genes: AGX1

2. Glycine hydroxymethyltransferase, reversible, EC 2.1.2.1
   L_Serine + 5 6 7 8 Tetrahydrofolate ⇌ Glycine + H2O + 5 10 Methylenetetrahydrofolate  (cytosol)
   Genes: SHM2

3. Glycine cleavage system  mitochondrial, EC 1.4.4.2, 1.8.1.4, 2.1.2.10
   Glycine + NAD+ + 5 6 7 8 Tetrahydrofolate → CO2 + 5 10 Methylenetetrahydrofolate + Nicotinamide adenine dinucleotide reduced + Ammonium  (mitochondrion)
   Genes: GCV1 and GCV2 and GCV3 and LPD1

4. Homoserine dehydrogenase  NADH   irreversible, EC 1.1.1.3
   L Aspartate 4 semialdehyde + H + Nicotinamide adenine dinucleotide reduced → L_Homoserine + NAD+  (cytosol)
   Genes: HOM6

5. Phosphoglycerate dehydrogenase, EC 1.1.1.95
   3 Phospho D glycerate + NAD+ → 3_Phosphohydroxypyruvate + H + Nicotinamide adenine dinucleotide reduced  (cytosol)
   Genes: SER3 or SER33

6. Phosphoserine transaminase, EC 2.6.1.52
   3_Phosphohydroxypyruvate + L_Glutamate → 2_Oxoglutarate + O Phospho L serine  (cytosol)
   Genes: SER1

7. Phosphoserine phosphatase (L-serine), EC 3.1.3.3
   H2O + O Phospho L serine → Phosphate + L_Serine  (cytosol)
   Genes: SER2

8. L-serine deaminase, EC 4.3.1.15, 4.3.1.17, 4.3.1.19
   L_Serine → Ammonium + Pyruvate  (cytosol)
   Genes: CHA1 or SDL1